One subsystem of Path2Models BMID000000141561, a genome-scale metabolic model of Lactobacillus reuteri (strain ATCC 55730 / SD2112): 10 reactions and 3 genes.
The model assigns no subsystems; reactions are grouped by the KEGG pathway of their KEGG reaction, so a group may be only a fragment of its pathway. Arrows are two-way because the pipeline did not curate directions.

- H(+) + 2-oxobutanoate + pyruvate <-> (S)-2-hydroxy-2-ethyl-3-oxobutanoate + CO(2) in the intracellular. pyruvate:2-oxobutanoate acetaldehydetransferase (decarboxylating) (EC 2.2.1.6, 4.1.3.18), encoded by HMPREF0538_21278 or MetaCyc_GH1M_1326_MONOMER.
- H(+) + 2 pyruvate <-> CO(2) + 2-acetyllactate in the intracellular. pyruvate:pyruvate acetaldehydetransferase (decarboxylating) (EC 2.2.1.6, 4.1.3.18), encoded by HMPREF0538_21278 or MetaCyc_GH1M_1326_MONOMER.
- H(+) + (2S)-2-isopropyl-3-oxosuccinate(2-) <-> CO(2) + 4-methyl-2-oxopentanoate in the intracellular. R01652 (EC 1.1.1.85), no gene assigned.
- H(+) + NADH(2-) + NH4(+) + 4-methyl-2-oxopentanoate <-> L-leucine zwitterion + H2O + NAD(+) in the intracellular. L-leucine:NAD+ oxidoreductase (deaminating) (EC 1.4.1.9), encoded by MetaCyc_GH1M_732_MONOMER.
- 4-methyl-2-oxopentanoate + L-glutamate <-> L-leucine zwitterion + 2-oxoglutarate in the intracellular. L-Leucine:2-oxoglutarate aminotransferase (EC 2.6.1.42, 2.6.1.6, 2.6.1.67), no gene assigned.
- 3-methyl-2-oxobutanoate + L-glutamate <-> L-valine zwitterion + 2-oxoglutarate in the intracellular. L-Valine:2-oxoglutarate aminotransferase (EC 2.6.1.42, 2.6.1.6), no gene assigned.
- H(+) + NADH(2-) + (2S)-2-isopropyl-3-oxosuccinate(2-) <-> NAD(+) + (2R,3S)-3-isopropylmalate(2-) in the intracellular. 3-Isopropylmalate:NAD+ oxidoreductase (EC 1.1.1.85), no gene assigned.
- (2R,3S)-3-isopropylmalate(2-) <-> 2-isopropylmaleate(2-) + H2O in the intracellular. 3-Isopropylmalate hydro-lyase (EC 4.2.1.33), no gene assigned.
- (2S)-2-isopropylmalate(2-) <-> 2-isopropylmaleate(2-) + H2O in the intracellular. 2-Isopropylmalate hydro-lyase (EC 4.2.1.33), no gene assigned.
- H2O + acetyl-CoA(4-) + 3-methyl-2-oxobutanoate <-> H(+) + CoA + (2S)-2-isopropylmalate(2-) in the intracellular. acetyl-CoA:3-methyl-2-oxobutanoate C-acetyltransferase (thioester-hydrolysing, carboxymethyl-forming) (EC 2.3.3.13, 4.1.3.12), no gene assigned.

Genes: HMPREF0538_21278, MetaCyc_GH1M_1326_MONOMER, MetaCyc_GH1M_732_MONOMER

Subsystem: Valine, leucine and isoleucine biosynthesis